# C5-Branched dibasic acid metabolism - Serratia sp. JSRIV001
KEGG pathway serv00660
Organism: Serratia sp. JSRIV001 (Prokaryotes > Bacteria > Enterobacteria > Serratia)
The steps and any description are KEGG's general ones. This genome's genes are matched to them by orthology.
Only part of this genome's gene assignments is listed here.
Class: Metabolism > Carbohydrate metabolism

Reactions
* (R)-2-Methylmalate <=> 2-Methylmaleate. (R)-2-Methylmalate <=> 2-Methylmaleate + H2O (R03896, EC 4.2.1.35). Catalysed by 3-isopropylmalate/(R)-2-methylmalate dehydratase small subunit: leuD (KGP17_03785).
* 2-Methylmaleate <=> D-erythro-3-Methylmalate. 2-Methylmaleate + H2O <=> D-erythro-3-Methylmalate (R03898, EC 4.2.1.35). Catalysed by 3-isopropylmalate/(R)-2-methylmalate dehydratase small subunit: leuD.
* D-erythro-3-Methylmalate <=> 2-Oxobutanoate. 2-Oxobutanoate + CO2 + NADH + H+ <=> D-erythro-3-Methylmalate + NAD+ (R00994, EC 1.1.1.85). Catalysed by 3-isopropylmalate dehydrogenase: leuB (KGP17_03795).
* Pyruvate => (S)-2-Acetolactate. (S)-2-Acetolactate + CO2 <=> 2 Pyruvate (R00226, EC 2.2.1.6). Catalysed by acetolactate synthase I/II/III large subunit: ilvI (KGP17_03820); acetolactate synthase I/III small subunit: ilvN (KGP17_03735), ilvN (KGP17_03825); acetolactate synthase II small subunit: ilvM (KGP17_26120).
* Itaconate <=> Itaconyl-CoA. ATP + Itaconate + CoA <=> ADP + Orthophosphate + Itaconyl-CoA (R02404, EC 6.2.1.5). Catalysed by succinyl-CoA synthetase alpha subunit: sucD (KGP17_07555); succinyl-CoA synthetase beta subunit: sucC (KGP17_07550).
